Methylobacillus flagellatus KT (ModelSEED/ProjectNotebooks): Glutathione metabolism
Organism: Methylobacillus flagellatus KT
3 reactions and 6 genes.
The model file names no subsystems; reactions are grouped by the subsystem or pathway that their identifiers have in BiGG, VMH, KEGG or MetaCyc, so a group may be only a fragment of its pathway.

1. membrane alanyl aminopeptidase (rxn00650), EC 3.4.11.1, 3.4.11.2, 3.4.11.23
   Cys-Gly + H2O ⇌ Glycine + L-Cysteine  (cytosol)
   Genes: peg_110 or peg_1262 or peg_1553 or peg_224

2. gamma-L-Glutamyl-L-cysteine:glycine ligase (ADP-forming) (rxn00351), EC 6.3.2.3
   Glycine + gamma-Glutamylcysteine + ATP → ADP + Phosphate + H+ + GSH  (cytosol)
   Genes: peg_2544

3. L-Glutamate:L-cysteine gamma-ligase (ADP-forming) (rxn00646), EC 6.3.2.2
   L-Cysteine + ATP + L-Glutamate → ADP + gamma-Glutamylcysteine + Phosphate + H+  (cytosol)
   Genes: GAP

Genes: peg_2544, peg_110, peg_1262, peg_1553, peg_224, GAP